Path2Models BMID000000142126: Pentose phosphate pathway
Organism: Candidatus Carsonella ruddii CE isolate Thao2000
6 reactions and 5 genes.
The model assigns no subsystems; reactions are grouped by the KEGG pathway of their KEGG reaction, so a group may be only a fragment of its pathway. Arrows are two-way because the pipeline did not curate directions.

- H(+) + AMP + 5-phosphoribosyl diphosphate <-> ATP + D-ribose 5-phosphate in the intracellular. ATP:D-ribose-5-phosphate diphosphotransferase (EC 2.7.6.1), encoded by A33U_051. KEGG R01049.
- sedoheptulose 7-phosphate(2-) + D-glyceraldehyde 3-phosphate <-> D-xylulose 5-phosphate(2-) + D-ribose 5-phosphate in the intracellular. Sedoheptulose-7-phosphate:D-glyceraldehyde-3-phosphate glycolaldehyde transferase (EC 2.2.1.1), encoded by A33U_012. KEGG R01641.
- D-xylulose 5-phosphate(2-) <-> D-ribulose 5-phosphate(2-) in the intracellular. D-Ribulose-5-phosphate 3-epimerase (EC 5.1.3.1), encoded by A33U_0102. KEGG R01529.
- CO(2) + D-ribulose 5-phosphate(2-) + NADPH <-> 6-phosphonatooxy-D-gluconate + NADP(+) in the intracellular. 6-phospho-D-gluconate:NADP+ 2-oxidoreductase (decarboxylating) (EC 1.1.1.-, 1.1.1.44), encoded by A33U_045. KEGG R01528.
- D-xylulose 5-phosphate(2-) + D-erythrose 4-phosphate(2-) <-> D-glyceraldehyde 3-phosphate + beta-D-fructofuranose 6-phosphate(2-) in the intracellular. D-Fructose 6-phosphate:D-glyceraldehyde-3-phosphate glycolaldehyde transferase (EC 2.2.1.1), encoded by A33U_012. KEGG R01067, R01830.
- D-erythrose 4-phosphate(2-) + beta-D-fructofuranose 6-phosphate(2-) <-> sedoheptulose 7-phosphate(2-) + D-glyceraldehyde 3-phosphate in the intracellular. sedoheptulose-7-phosphate:D-glyceraldehyde-3-phosphate glyceronetransferase (EC 2.2.1.2), encoded by A33U_0146. KEGG R01827, R08575.

Genes: A33U_051, A33U_012, A33U_0102, A33U_045, A33U_0146